One subsystem of Path2Models BMID000000142776, a genome-scale metabolic model of Taylorella equigenitalis ATCC 35865: 1 reaction and 1 gene.
The model assigns no subsystems; reactions are grouped by the KEGG pathway of their KEGG reaction, so a group may be only a fragment of its pathway. Arrows are two-way because the pipeline did not curate directions.

- H2O + dTDP-4-dehydro-6-deoxy-alpha-D-glucose ⇌ dTDP-alpha-D-glucose in the intracellular. dTDPglucose 4,6-hydro-lyase (EC 4.2.1.46), encoded by KUI_0064. KEGG R06513.

Subsystem: Biosynthesis of vancomycin group antibiotics